ecModel (SysBioChalmers/EnzymeConstrained_humanModels): Retinol metabolism
Organism: Homo sapiens
74 reactions and 97 genes.
The model file names no subsystems; reactions are grouped by the subsystem or pathway that their identifiers have in BiGG, VMH, KEGG or MetaCyc, so a group may be only a fragment of its pathway.

reaction | equation | compartment | EC | gene rule | PMID
HMR_6650 | retinal → 9-cis-retinal | endoplasmic reticulum | - | RBP2 or RBP1 | -
arm_HMR_6652: (arm) | 9-cis-retinal + H2O + NAD+ → pmet_HMR_6652 | endoplasmic reticulum | - | ALDH1A2 or ALDH1A1 | -
HMR_6654No1: (No1) | 9-cis-retinal [endoplasmic reticulum] + H+ [endoplasmic reticulum] + NADPH [endoplasmic reticulum] + O2 [endoplasmic reticulum] + 2.17865e-05 prot_P05177 [extracellular] → 4-OH-9-cis-retinal [endoplasmic reticulum] + H2O [endoplasmic reticulum] + NADP+ [endoplasmic reticulum] | several | - | CYP1A2 | -
HMR_6656No1: (No1) | 4-OH-9-cis-retinal [endoplasmic reticulum] + NADPH [endoplasmic reticulum] + O2 [endoplasmic reticulum] + 2.17865e-05 prot_P05177 [extracellular] → 4-oxo-9-cis-retinal [endoplasmic reticulum] + H+ [endoplasmic reticulum] + H2O [endoplasmic reticulum] + NADP+ [endoplasmic reticulum] | several | - | CYP1A2 | -
arm_HMR_6632: (arm) | NADP+ + retinol → pmet_HMR_6632 | endoplasmic reticulum | - | RDH11 or DHRS9 or RDH8 or RDH10 or RDH12 or DHRS3 | -
arm_HMR_6633: (arm) | NAD+ + retinol → pmet_HMR_6633 | endoplasmic reticulum | - | HSD17B6 or RDH5 or ADHFE1 or SDR16C5 or ADH6 or ADH1A or ADH7 or ADH1B or ADH5 or ADH4 or ADH1C | -
arm_HMR_6636: (arm) | H2O + retinyl-ester → pmet_HMR_6636 | cytosol | - | PNPLA4 or LIPE or PNPLA3 or LIPG or AADAC or DAGLA or RBP4 or CES5A or DAGLB or LIPC or CEL or CES3 or CES2 or PNLIP or PNPLA2 or LIPF or PNLIPRP1 or CES1 or PNLIPRP3 | -
HMR_6637No1: (No1) | H2O [cytosol] + retinyl-ester [cytosol] + 0.631313 prot_Q16518 [extracellular] → 11-cis-retinol [cytosol] + fatty acid-retinol pool [cytosol] | several | - | RPE65 | -
HMR_8711 | 11-cis-retinol → retinol | cytosol | - | HSD17B6 or RDH5 or RDH16 or RLBP1 or SDR16C5 or DHRS4L2 | -
HMR_6643 | retinol → 9-cis-retinol | cytosol | - | RBP2 or RBP1 | -
arm_HMR_6644_REV: (reversible) (arm) | 9-cis-retinol + NAD+ → pmet_HMR_6644_REV | cytosol | - | HSD17B6 or RDH5 or RDH16 or RLBP1 or SDR16C5 or DHRS4L2 | -
HMR_6645 | retinol → 13-cis-retinol | cytosol | - | RBP2 or RBP1 | -
HMR_8710_REVNo1: (reversible) (No1) | 13-cis-retinol [cytosol] + NAD+ [cytosol] + 2.24014e-09 prot_Q92781 [extracellular] → 13-cis-retinal [cytosol] + H+ [cytosol] + NADH [cytosol] | several | - | RDH5 | -
arm_HMR_6675: (arm) | 13-cis-retinal + H2O + NAD+ → pmet_HMR_6675 | cytosol | - | ALDH1A2 or ALDH1A1 | -
HMR_6677No1: (No1) | 13-cis-retinal [cytosol] + H+ [cytosol] + NADPH [cytosol] + O2 [cytosol] + 1.17702e-05 prot_O43174 [extracellular] → 4-OH-13-cis-retinal [cytosol] + H2O [cytosol] + NADP+ [cytosol] | several | - | CYP26A1 | -
HMR_8710No1: (No1) | 13-cis-retinal [cytosol] + H+ [cytosol] + NADH [cytosol] + 2.24014e-09 prot_Q92781 [extracellular] → 13-cis-retinol [cytosol] + NAD+ [cytosol] | several | - | RDH5 | -
HMR_8711_REV: (reversible) | retinol → 11-cis-retinol | cytosol | - | HSD17B6 or RDH5 or RDH16 or RLBP1 or SDR16C5 or DHRS4L2 | -
arm_HMR_6639: (arm) | 11-cis-retinol + PC-LD pool → pmet_HMR_6639 | cytosol | - | DGAT2 or RBP2 or RBP1 or LRAT or AWAT2 or DGAT1 or AWAT1 | -
arm_HMR_6671: (arm) | 11-cis-retinol + palmitoyl-CoA → pmet_HMR_6671 | cytosol | - | DGAT2 or LRAT or AWAT2 or DGAT1 or AWAT1 | -
arm_HMR_6638_REV: (reversible) (arm) | 11-cis-retinol + NAD+ → pmet_HMR_6638_REV | cytosol | - | HSD17B6 or RDH5 or RDH16 or RLBP1 or SDR16C5 or DHRS4L2 | -
arm_HMR_8709_REV: (reversible) (arm) | 11-cis-retinol + NADP+ → pmet_HMR_8709_REV | cytosol | - | HSD17B6 or RDH5 or RDH16 or RLBP1 or SDR16C5 or DHRS4L2 | -
arm_HMR_6630: (arm) | NADP+ + retinol → pmet_HMR_6630 | cytosol | - | RDH11 or DHRS9 or RDH8 or RDH10 or RDH12 or DHRS3 | -
arm_HMR_6631: (arm) | NAD+ + retinol → pmet_HMR_6631 | cytosol | - | HSD17B6 or RDH5 or ADHFE1 or SDR16C5 or ADH6 or ADH1A or ADH7 or ADH1B or ADH5 or ADH4 or ADH1C | -
HMR_6634No1: (No1) | NADPH [cytosol] + O2 [cytosol] + retinol [cytosol] + 1.17702e-05 prot_O43174 [extracellular] → 4-oxoretinol [cytosol] + H+ [cytosol] + H2O [cytosol] + NADP+ [cytosol] | several | - | CYP26A1 | -
arm_HMR_6635: (arm) | PC-LD pool + retinol → pmet_HMR_6635 | cytosol | - | DGAT2 or RBP2 or RBP1 or LRAT or AWAT2 or DGAT1 or AWAT1 | -
HMR_6641No1: (No1) | H+ [cytosol] + NADPH [cytosol] + O2 [cytosol] + retinol [cytosol] + 1.17702e-05 prot_Q9NR63 [extracellular] → 4-hydroxyvitamin A1 [cytosol] + H2O [cytosol] + NADP+ [cytosol] | several | - | CYP26B1 | -
HMR_6642No1: (No1) | H+ [endoplasmic reticulum] + NADPH [endoplasmic reticulum] + O2 [endoplasmic reticulum] + retinol [endoplasmic reticulum] + 1.17702e-05 prot_Q9NR63 [extracellular] → 4-hydroxyvitamin A1 [endoplasmic reticulum] + H2O [endoplasmic reticulum] + NADP+ [endoplasmic reticulum] | several | - | CYP26B1 | -
arm_HMR_6644: (arm) | 9-cis-retinal + H+ + NADH → pmet_HMR_6644 | cytosol | - | HSD17B6 or RDH5 or RDH16 or RLBP1 or SDR16C5 or DHRS4L2 | -
arm_HMR_6647: (arm) | H2O + NAD+ + retinal → pmet_HMR_6647 | endoplasmic reticulum | - | ALDH1A2 or ALDH1A1 | -
HMR_6649No1: (No1) | H+ [endoplasmic reticulum] + NADPH [endoplasmic reticulum] + O2 [endoplasmic reticulum] + retinal [endoplasmic reticulum] + 2.17865e-05 prot_P05177 [extracellular] → 4-OH-retinal [endoplasmic reticulum] + H2O [endoplasmic reticulum] + NADP+ [endoplasmic reticulum] | several | - | CYP1A2 | -
HMR_6653No1: (No1) | 9-cis-retinal [cytosol] + H+ [cytosol] + NADPH [cytosol] + O2 [cytosol] + 2.17865e-05 prot_P05177 [extracellular] → 4-OH-9-cis-retinal [cytosol] + H2O [cytosol] + NADP+ [cytosol] | several | - | CYP1A2 | -
HMR_6655No1: (No1) | 4-OH-9-cis-retinal [cytosol] + NADPH [cytosol] + O2 [cytosol] + 2.17865e-05 prot_P05177 [extracellular] → 4-oxo-9-cis-retinal [cytosol] + H+ [cytosol] + H2O [cytosol] + NADP+ [cytosol] | several | - | CYP1A2 | -
arm_HMR_6658: (arm) | H+ + NADPH + O2 + retinoate → pmet_HMR_6658 | endoplasmic reticulum | - | CYP3A43 or CYP2D6 or CYP3A5 or CYP2C18 or CYP2E1 or CYP2J2 or CYP19A1 or CYP1B1 or CYP2C9 or CYP2C8 or CYP1A1 or CYP1A2 or CYP4B1 or CYP2U1 or CYP3A4 or CYP3A7 or CYP2S1 or CYP4F11 or CYP4Z1 or CYP4F12 or CYP4X1 or CYP4F8 or CYP2B6 or CYP2F1 or CYP2A13 or CYP2A7 or CYP2A6 | -
HMR_6665No1: (No1) | 9-cis-retinoate [endoplasmic reticulum] + NADPH [endoplasmic reticulum] + O2 [endoplasmic reticulum] + 1.17702e-05 prot_Q9NR63 [extracellular] → 4-oxo-9-cis-retinoate [endoplasmic reticulum] + H+ [endoplasmic reticulum] + H2O [endoplasmic reticulum] + NADP+ [endoplasmic reticulum] | several | - | CYP26B1 | -
arm_HMR_6669: (arm) | 4-oxo-9-cis-retinoate + UDP-glucuronate → pmet_HMR_6669 | endoplasmic reticulum | - | UGT2B10 or UGT2A3 or UGT2B28 or UGT3A1 or UGT2B4 or UGT1A6 or UGT3A2 or UGT2B7 or UGT2A1 or UGT2B15 or UGT2B17 or UGT2B11 or UGT1A5 or UGT1A1 or UGT1A10 or UGT1A3 or UGT1A7 or UGT1A4 | -
arm_HMR_6674: (arm) | 13-cis-retinal + H2O + NAD+ → pmet_HMR_6674 | endoplasmic reticulum | - | ALDH1A2 or ALDH1A1 | -
arm_HMR_6676: (arm) | 13-cis-retinal + H2O + NAD+ → pmet_HMR_6676 | endoplasmic reticulum | - | ALDH1A2 or ALDH1A1 | -
HMR_6678No1: (No1) | 13-cis-retinal [endoplasmic reticulum] + H+ [endoplasmic reticulum] + NADPH [endoplasmic reticulum] + O2 [endoplasmic reticulum] + 1.17702e-05 prot_O43174 [extracellular] → 4-OH-13-cis-retinal [endoplasmic reticulum] + H2O [endoplasmic reticulum] + NADP+ [endoplasmic reticulum] | several | - | CYP26A1 | -
arm_HMR_6679: (arm) | 13-cis-retinoate + UDP-glucuronate → pmet_HMR_6679 | cytosol | - | UGT2B10 or UGT2A3 or UGT2B28 or UGT3A1 or UGT2B4 or UGT1A6 or UGT3A2 or UGT2B7 or UGT2A1 or UGT2B15 or UGT2B17 or UGT2B11 or UGT1A5 or UGT1A1 or UGT1A10 or UGT1A3 or UGT1A7 or UGT1A4 | -
arm_HMR_6680: (arm) | 13-cis-retinoate + UDP-glucuronate → pmet_HMR_6680 | endoplasmic reticulum | - | UGT2B10 or UGT2A3 or UGT2B28 or UGT3A1 or UGT2B4 or UGT1A6 or UGT3A2 or UGT2B7 or UGT2A1 or UGT2B15 or UGT2B17 or UGT2B11 or UGT1A5 or UGT1A1 or UGT1A10 or UGT1A3 or UGT1A7 or UGT1A4 | -
HMR_6681No1: (No1) | 13-cis-retinoate [cytosol] + NADPH [cytosol] + O2 [cytosol] + 1.17702e-05 prot_Q9NR63 [extracellular] → 4-oxo-13-cis-retinoate [cytosol] + H+ [cytosol] + H2O [cytosol] + NADP+ [cytosol] | several | - | CYP26B1 | -
HMR_6682No1: (No1) | 13-cis-retinoate [endoplasmic reticulum] + NADPH [endoplasmic reticulum] + O2 [endoplasmic reticulum] + 1.17702e-05 prot_Q9NR63 [extracellular] → 4-oxo-13-cis-retinoate [endoplasmic reticulum] + H+ [endoplasmic reticulum] + H2O [endoplasmic reticulum] + NADP+ [endoplasmic reticulum] | several | - | CYP26B1 | -
HMR_6687No1: (No1) | 13-cis-retinoate [cytosol] + H+ [cytosol] + NADPH [cytosol] + O2 [cytosol] + 1.17702e-05 prot_Q9NR63 [extracellular] → 5,8-epoxy-13-cis-retinoate [cytosol] + H2O [cytosol] + NADP+ [cytosol] | several | - | CYP26B1 | -
HMR_6701No1: (No1) | H+ [endoplasmic reticulum] + NADPH [endoplasmic reticulum] + O2 [endoplasmic reticulum] + retinoate [endoplasmic reticulum] + 1.17702e-05 prot_O43174 [extracellular] → 4-hydroxy-all-trans-retinoate [endoplasmic reticulum] + H2O [endoplasmic reticulum] + NADP+ [endoplasmic reticulum] | several | - | CYP26A1 | -
HMR_6703No1: (No1) | 4-hydroxy-all-trans-retinoate [endoplasmic reticulum] + NADPH [endoplasmic reticulum] + O2 [endoplasmic reticulum] + 1.17702e-05 prot_Q9NR63 [extracellular] → 4-oxo-all-trans-retinoate [endoplasmic reticulum] + H+ [endoplasmic reticulum] + H2O [endoplasmic reticulum] + NADP+ [endoplasmic reticulum] | several | - | CYP26B1 | -
HMR_8697No1: (No1) | beta-carotene [cytosol] + O2 [cytosol] + 3.7037e-05 prot_Q9HAY6 [extracellular] → 2 retinal [cytosol] | several | - | BCO1 | -
HMR_6651 | retinal → 11-cis-retinal | cytosol | - | RBP2 or RBP1 | -
arm_HMR_6638: (arm) | 11-cis-retinal + H+ + NADH → pmet_HMR_6638 | cytosol | - | HSD17B6 or RDH5 or RDH16 or RLBP1 or SDR16C5 or DHRS4L2 | -
arm_HMR_8709: (arm) | 11-cis-retinal + H+ + NADPH → pmet_HMR_8709 | cytosol | - | HSD17B6 or RDH5 or RDH16 or RLBP1 or SDR16C5 or DHRS4L2 | -
HMR_6690_REV: (reversible) | PE-LD pool + retinal → APE + H+ + H2O | cytosol | - | ALDH1A2 or ALDH1A1 | -
HMR_6690 | APE + H+ + H2O → PE-LD pool + retinal | cytosol | - | UGT2B10 or UGT2A3 or UGT2B28 or UGT3A1 or UGT2B4 or UGT1A6 or UGT3A2 or UGT2B7 or UGT2A1 or UGT2B15 or UGT2B17 or UGT2B11 or UGT1A5 or UGT1A1 or UGT1A10 or UGT1A3 or UGT1A7 or UGT1A4 | -
HMR_6691_REV: (reversible) | APE + H+ + retinal → A2PE-H2 + H2O | cytosol | - | - | -
HMR_6691 | A2PE-H2 + H2O → APE + H+ + retinal | cytosol | - | - | -
arm_HMR_6646: (arm) | H2O + NAD+ + retinal → pmet_HMR_6646 | cytosol | - | ALDH1A2 or ALDH1A1 | -
HMR_6648No1: (No1) | H+ [cytosol] + NADPH [cytosol] + O2 [cytosol] + retinal [cytosol] + 2.17865e-05 prot_P05177 [extracellular] → 4-OH-retinal [cytosol] + H2O [cytosol] + NADP+ [cytosol] | several | - | CYP1A2 | -
HMR_6692 | A2PE-H2 + FAD → A2PE + FADH2 | cytosol | - | - | -
HMR_6693 | A2PE + H2O → N-retinylidene-N-retinylethanolamine + phosphatidate-LD-PE pool | cytosol | - | - | -
HMR_6693_REV: (reversible) | N-retinylidene-N-retinylethanolamine + phosphatidate-LD-PE pool → A2PE + H2O | cytosol | - | - | -
HMR_6692_REV: (reversible) | A2PE + FADH2 → A2PE-H2 + FAD | cytosol | - | - | -
HMR_8713No1: (No1) | retinoate [endoplasmic reticulum] + UDP-glucuronate [endoplasmic reticulum] + 1.93992e-07 prot_Q9HAW8 [extracellular] → retinoyl-glucuronide [endoplasmic reticulum] + UDP [endoplasmic reticulum] | several | - | UGT1A10 | -
HMR_8717No1: (No1) | 13-cis-retinoate [endoplasmic reticulum] + UDP-glucuronate [endoplasmic reticulum] + 1.93992e-07 prot_Q9HAW8 [extracellular] → 13-cis-retinoyl-glucuronide [endoplasmic reticulum] + UDP [endoplasmic reticulum] | several | - | UGT1A10 | -
arm_HMR_6652_REV: (reversible) (arm) | 9-cis-retinoate + H+ + NADH → pmet_HMR_6652_REV | endoplasmic reticulum | - | ALDH1A2 or ALDH1A1 | -
arm_HMR_6668_REV: (reversible) (arm) | 4-oxo-9-cis-retinoyl-beta-glucuronide + UDP → pmet_HMR_6668_REV | cytosol | - | UGT2B10 or UGT2A3 or UGT2B28 or UGT3A1 or UGT2B4 or UGT1A6 or UGT3A2 or UGT2B7 or UGT2A1 or UGT2B15 or UGT2B17 or UGT2B11 or UGT1A5 or UGT1A1 or UGT1A10 or UGT1A3 or UGT1A7 or UGT1A4 | -
arm_HMR_6671_REV: (reversible) (arm) | 11-cis-retinyl-palmitate + CoA → pmet_HMR_6671_REV | cytosol | - | DGAT2 or LRAT or AWAT2 or DGAT1 or AWAT1 | -
arm_HMR_6674_REV: (reversible) (arm) | H+ + NADH + retinoate → pmet_HMR_6674_REV | endoplasmic reticulum | - | ALDH1A2 or ALDH1A1 | -
arm_HMR_6675_REV: (reversible) (arm) | 13-cis-retinoate + H+ + NADH → pmet_HMR_6675_REV | cytosol | - | ALDH1A2 or ALDH1A1 | -
arm_HMR_6676_REV: (reversible) (arm) | 13-cis-retinoate + H+ + NADH → pmet_HMR_6676_REV | endoplasmic reticulum | - | ALDH1A2 or ALDH1A1 | -
HMR_6659 | 9-cis-retinoate → retinoate | cytosol | - | CYP3A43 or CYP2D6 or CYP3A5 or CYP2C18 or CYP2E1 or CYP2J2 or CYP19A1 or CYP1B1 or CYP2C9 or CYP2C8 or CYP1A1 or CYP1A2 or CYP4B1 or CYP2U1 or CYP3A4 or CYP3A7 or CYP2S1 or CYP4F11 or CYP4Z1 or CYP4F12 or CYP4X1 or CYP4F8 or CYP2B6 or CYP2F1 or CYP2A13 or CYP2A7 or CYP2A6 | -
HMR_6659_REV: (reversible) | retinoate → 9-cis-retinoate | cytosol | - | ALDH1A2 or ALDH1A1 | -
HMR_6664No1: (No1) | 9-cis-retinoate [cytosol] + NADPH [cytosol] + O2 [cytosol] + 1.17702e-05 prot_Q9NR63 [extracellular] → 4-oxo-9-cis-retinoate [cytosol] + H+ [cytosol] + H2O [cytosol] + NADP+ [cytosol] | several | - | CYP26B1 | -
arm_HMR_6668: (arm) | 4-oxo-9-cis-retinoate + UDP-glucuronate → pmet_HMR_6668 | cytosol | - | UGT2B10 or UGT2A3 or UGT2B28 or UGT3A1 or UGT2B4 or UGT1A6 or UGT3A2 or UGT2B7 or UGT2A1 or UGT2B15 or UGT2B17 or UGT2B11 or UGT1A5 or UGT1A1 or UGT1A10 or UGT1A3 or UGT1A7 or UGT1A4 | -
arm_HMR_6657: (arm) | H+ + NADPH + O2 + retinoate → pmet_HMR_6657 | cytosol | - | CYP3A43 or CYP2D6 or CYP3A5 or CYP2C18 or CYP2E1 or CYP2J2 or CYP19A1 or CYP1B1 or CYP2C9 or CYP2C8 or CYP1A1 or CYP1A2 or CYP4B1 or CYP2U1 or CYP3A4 or CYP3A7 or CYP2S1 or CYP4F11 or CYP4Z1 or CYP4F12 or CYP4X1 or CYP4F8 or CYP2B6 or CYP2F1 or CYP2A13 or CYP2A7 or CYP2A6 | -
HMR_6700No1: (No1) | H+ [cytosol] + NADPH [cytosol] + O2 [cytosol] + retinoate [cytosol] + 1.17702e-05 prot_O43174 [extracellular] → 4-hydroxy-all-trans-retinoate [cytosol] + H2O [cytosol] + NADP+ [cytosol] | several | - | CYP26A1 | -
HMR_6702No1: (No1) | 4-hydroxy-all-trans-retinoate [cytosol] + NADPH [cytosol] + O2 [cytosol] + 1.17702e-05 prot_Q9NR63 [extracellular] → 4-oxo-all-trans-retinoate [cytosol] + H+ [cytosol] + H2O [cytosol] + NADP+ [cytosol] | several | - | CYP26B1 | -